One subsystem of SRR9222208.asm1 (Gibbons-Lab/2021_microbiome_course_data), a genome-scale metabolic model of an organism or community that the file does not name: 24 reactions and 27 genes.
The model file names no subsystems; reactions are grouped by the subsystem or pathway that their identifiers have in BiGG, VMH, KEGG or MetaCyc, so a group may be only a fragment of its pathway.

- H2O + Indole 3 acetaldehyde + Nicotinamide adenine dinucleotide phosphate => 2 H+ + Indole 3 acetate + Nicotinamide adenine dinucleotide phosphate - reduced in the cytosol. Aldehyde dehydrogenase  indole 3 acetaldehyde  NADP (EC 1.2.1.5), encoded by k141_795_19.
- H2O + 2 Phenylacetamide => Ammonium + Phenylacetic acid in the cytosol. Amidase (EC 3.5.1.11, 3.5.1.4), encoded by k141_1192_194 or k141_795_14.
- 2-Dehydro-3-deoxy-D-arabino-heptonate 7-phosphate => 3-Dehydroquinate + Phosphate in the cytosol. 3-dehydroquinate synthase (EC 4.2.3.4), encoded by k141_872_2.
- 3-Dehydroquinate => 3-Dehydroshikimate + H2O in the cytosol. 3-dehydroquinate dehydratase, irreversible (EC 4.2.1.10), encoded by k141_1040_2 or k141_1085_122 or k141_1140_197.
- 3-Dehydroshikimate + H+ + Nicotinamide adenine dinucleotide phosphate - reduced <=> Nicotinamide adenine dinucleotide phosphate + Shikimate in the cytosol. Shikimate dehydrogenase (EC 1.1.1.25, 1.1.1.282), encoded by k141_1040_1.
- ATP + Shikimate => ADP + H+ + Shikimate 5-phosphate in the cytosol. Shikimate kinase (EC 2.7.1.71), encoded by k141_1085_143 or k141_872_2.
- Phosphoenolpyruvate + Shikimate 5-phosphate <=> 5-O-(1-Carboxyvinyl)-3-phosphoshikimate + Phosphate in the cytosol. 3-phosphoshikimate 1-carboxyvinyltransferase (EC 2.5.1.19), no gene assigned.
- 5-O-(1-Carboxyvinyl)-3-phosphoshikimate => Chorismate + Phosphate in the cytosol. Chorismate synthase (EC 4.2.3.5), encoded by k141_167_3.
- Chorismate + L-Glutamine => Anthranilate + L-Glutamate + H+ + Pyruvate in the cytosol. Anthranilate synthase (EC 4.1.3.27), encoded by k141_1064_96 or k141_1445_2 or k141_1445_3.
- Anthranilate + 5-Phospho-alpha-D-ribose 1-diphosphate => Diphosphate + N-(5-Phospho-D-ribosyl)anthranilate in the cytosol. Anthranilate phosphoribosyltransferase (EC 2.4.2.18), encoded by k141_1064_95 or k141_1445_2.
- N-(5-Phospho-D-ribosyl)anthranilate => 1-(2-Carboxyphenylamino)-1-deoxy-D-ribulose 5-phosphate in the cytosol. Phosphoribosylanthranilate isomerase (irreversible) (EC 5.3.1.24), encoded by k141_1064_96 or k141_1064_97.
- 1-(2-Carboxyphenylamino)-1-deoxy-D-ribulose 5-phosphate + H+ => C'-(3-Indolyl)-glycerol 3-phosphate + CO2 + H2O in the cytosol. Indole-3-glycerol-phosphate synthase (EC 4.1.1.48), encoded by k141_1064_96.
- C'-(3-Indolyl)-glycerol 3-phosphate + L-Serine => Glyceraldehyde 3-phosphate + H2O + L-Tryptophan in the cytosol. Tryptophan synthase (indoleglycerol phosphate) (EC 4.2.1.20), encoded by k141_1064_98 or k141_1064_99 or (k141_1064_98 and k141_1064_99).
- C'-(3-Indolyl)-glycerol 3-phosphate => Glyceraldehyde 3-phosphate + Indole in the cytosol. Tryptophan synthase (indoleglycerol phosphate) (EC 4.1.2.8, 4.2.1.20), encoded by k141_1064_98 or k141_1064_99 or (k141_1064_98 and k141_1064_99).
- Indole + L-Serine => H2O + L-Tryptophan in the cytosol. Tryptophan synthase (indole) (EC 4.2.1.122, 4.2.1.20), encoded by k141_1064_98 or (k141_1064_98 and k141_1064_99).
- 2-Oxoglutarate + L-Phenylalanine <=> L-Glutamate + Phenylpyruvate in the cytosol. Phenylalanine transaminase (EC 2.6.1.1, 2.6.1.5, 2.6.1.57, 2.6.1.9), encoded by k141_1216_87 or k141_1299_4 or k141_1301_12 or k141_1458_36 or k141_210_18 or k141_210_23 or k141_210_28 or k141_979_24.
- 2-Oxoglutarate + L-Tyrosine <=> 3-(4-Hydroxyphenyl)pyruvate + L-Glutamate in the cytosol. Tyrosine transaminase (EC 2.6.1.1, 2.6.1.5, 2.6.1.57, 2.6.1.9), encoded by k141_1216_87 or k141_1299_4 or k141_1458_36 or k141_210_18 or k141_210_23 or k141_210_28 or k141_979_24.
- 3-(4-Hydroxyphenyl)pyruvate + L-Glutamate => 2-Oxoglutarate + L-Tyrosine in the cytosol. Tyrosine transaminase  irreversible (EC 2.6.1.1, 2.6.1.5, 2.6.1.57, 2.6.1.9), encoded by k141_1301_12 or k141_979_24.
- Chorismate => Prephenate in the cytosol. Chorismate mutase (EC 5.4.99.5), encoded by k141_167_2.
- Nicotinamide adenine dinucleotide + Prephenate => 3-(4-Hydroxyphenyl)pyruvate + CO2 + Nicotinamide adenine dinucleotide - reduced in the cytosol. Prephenate dehydrogenase (EC 1.3.1.12), encoded by k141_872_1.
- Nicotinamide adenine dinucleotide phosphate + Prephenate => 3-(4-Hydroxyphenyl)pyruvate + CO2 + Nicotinamide adenine dinucleotide phosphate - reduced in the cytosol. Prephenate dehydrogenase  NADP (EC 1.3.1.13), encoded by k141_872_1.
- H+ + Prephenate => CO2 + H2O + Phenylpyruvate in the cytosol. Prephenate dehydratase (EC 4.2.1.51, 4.2.1.91), encoded by k141_167_2.
- Nicotinamide adenine dinucleotide + Quinate => 3-Dehydroquinate + H+ + Nicotinamide adenine dinucleotide - reduced in the cytosol. Quinate dehydrogenase (EC 1.1.1.24, 1.1.1.282), encoded by k141_1040_1.
- Nicotinamide adenine dinucleotide phosphate + Quinate => 3-Dehydroquinate + H+ + Nicotinamide adenine dinucleotide phosphate - reduced in the cytosol. Quinate dehydrogenase (NADP), encoded by k141_1040_1.

Genes: k141_795_19, k141_1192_194, k141_795_14, k141_1064_95, k141_1445_2, k141_1064_96, k141_1445_3, k141_167_2, k141_167_3, k141_872_2, k141_1040_2, k141_1085_122, k141_1140_197, k141_1216_87, k141_1299_4, k141_1301_12, k141_1458_36, k141_210_18, k141_210_23, k141_210_28, k141_979_24, k141_872_1, k141_1064_97, k141_1040_1, k141_1085_143, k141_1064_98, k141_1064_99

Subsystem: Tyrosine, Tryptophan, and Phenylalanine Metabolism